One subsystem of BU_carveme_hom (zimmmermann-kogadeeva-group/GEMsembler), a genome-scale metabolic model of an organism or community that the file does not name: 49 reactions and 28 genes.
The model file names no subsystems; reactions are grouped by the subsystem or pathway that their identifiers have in BiGG, VMH, KEGG or MetaCyc, so a group may be only a fragment of its pathway.

reaction | equation | compartment | EC | gene rule | PMID
3-hydroxyacyl-[acyl-carrier-protein] dehydratase (n-C14:0) | (R)-3-Hydroxytetradecanoyl-[acyl-carrier protein] -> H2O + Trans-Tetradec-2-enoyl-[acyl-carrier protein] | cytosol | 2.3.1.-, 2.3.1.85, 2.3.1.86, 4.2.1.59, 4.2.1.61 | - | -
Enoyl-[acyl-carrier-protein] reductase (NADH) (n-C14:0) | H+ + NADH + Trans-Tetradec-2-enoyl-[acyl-carrier protein] -> Myristoyl-ACP (n-C14:0ACP) + NAD+ | cytosol | 2.3.1.- | WP_005823911.1 or WP_005831206.1 | -
Fatty-acyl-ACP hydrolase | H2O + Myristoyl-ACP (n-C14:0ACP) -> Acyl carrier protein + H+ + Tetradecanoate (n-C14:0) | cytosol | 3.1.2.14 | WP_005828174.1 | -
Acyl-[acyl-carrier-protein] synthetase (n-C14:0) | Acyl carrier protein + ATP + Tetradecanoate (n-C14:0) -> AMP + Myristoyl-ACP (n-C14:0ACP) + Diphosphate | cytosol | 6.2.1.20 | WP_004291965.1 or WP_005827674.1 | -
Acyl-[acyl-carrier-protein] synthetase  (n-C16:0) | Acyl carrier protein + ATP + Hexadecanoate (n-C16:0) -> AMP + Palmitoyl-ACP (n-C16:0ACP) + Diphosphate | cytosol | 6.2.1.20 | WP_004291965.1 or WP_005827674.1 | -
Fatty-acyl-ACP hydrolase | H2O + Palmitoyl-ACP (n-C16:0ACP) -> Acyl carrier protein + H+ + Hexadecanoate (n-C16:0) | cytosol | 3.1.2.14 | WP_005828174.1 | -
Acyl-[acyl-carrier-protein] synthetase  (n-C18:1) | Acyl carrier protein + ATP + Octadecenoate (n-C18:1) -> AMP + Cis-octadec-11-enoyl-[acyl-carrier protein] (n-C18:1) + Diphosphate | cytosol | - | WP_004291965.1 or WP_005827674.1 | -
Acyl-[acyl-carrier-protein] synthetase  (n-C10:0) | Acyl carrier protein + ATP + Decanoate (n-C10:0) -> AMP + Decanoyl-ACP (n-C10:0ACP) + Diphosphate | cytosol | 6.2.1.20 | WP_004291965.1 or WP_005827674.1 | -
Fatty-acyl-ACP hydrolase | Decanoyl-ACP (n-C10:0ACP) + H2O -> Acyl carrier protein + Decanoate (n-C10:0) + H+ | cytosol | 3.1.2.21 | WP_005828174.1 | -
Enoyl-[acyl-carrier-protein] reductase (NADPH) (n-C14:0) | H+ + NADPH + Trans-Tetradec-2-enoyl-[acyl-carrier protein] -> Myristoyl-ACP (n-C14:0ACP) + NADP+ | cytosol | 2.3.1.86 | WP_005823911.1 | -
3-oxoacyl-[acyl-carrier-protein] reductase (n-C4:0) | Acetoacetyl-ACP + H+ + NADPH <-> (3R)-3-Hydroxyacyl-[acyl-carrier protein] + NADP+ | cytosol | 1.1.1.100 | WP_005826485.1 or WP_005828602.1 or WP_011965499.1 | -
3-hydroxyacyl-[acyl-carrier-protein] dehydratase (n-C4:0) | (3R)-3-Hydroxyacyl-[acyl-carrier protein] -> But-2-enoyl-[acyl-carrier protein] + H2O | cytosol | 4.2.1.58 | - | -
D-alanine-D-alanine ligase (reversible) | 2 D-Alanine + ATP <-> ADP + D-Alanyl-D-alanine + H+ + Phosphate | cytosol | 6.3.2.4 | WP_005825166.1 | -
UDP-N-acetylmuramoyl-L-alanyl-D-glutamyl-meso-2,6-diaminopimeloyl-D-alanyl-D-alanine synthetase | D-Alanyl-D-alanine + ATP + UDP-N-acetylmuramoyl-L-alanyl-D-gamma-glutamyl-meso-2,6-diaminopimelate -> ADP + H+ + Phosphate + UDP-N-acetylmuramoyl-L-alanyl-D-glutamyl-meso-2,6-diaminopimeloyl-D-alanyl-D-alanine | cytosol | 6.3.2.10 | WP_005824911.1 | -
Phospho-N-acetylmuramoyl-pentapeptide-transferase (meso-2,6-diaminopimelate) | Undecaprenyl phosphate + UDP-N-acetylmuramoyl-L-alanyl-D-glutamyl-meso-2,6-diaminopimeloyl-D-alanyl-D-alanine -> Undecaprenyl-diphospho-N-acetylmuramoyl-L-alanyl-D-glutamyl-meso-2,6-diaminopimeloyl-D-alanyl-D-alanine + UMP | cytosol | 2.7.8.13 | WP_005830392.1 | -
UDP-N-acetylglucosamine-N-acetylmuramyl-(pentapeptide)pyrophosphoryl-undecaprenol N-acetylglucosamine transferase | UDP-N-acetyl-D-glucosamine + Undecaprenyl-diphospho-N-acetylmuramoyl-L-alanyl-D-glutamyl-meso-2,6-diaminopimeloyl-D-alanyl-D-alanine -> H+ + Undecaprenyl-diphospho-N-acetylmuramoyl-(N-acetylglucosamine)-L-ala-D-glu-meso-2,6-diaminopimeloyl-D-ala-D-ala + UDP | cytosol | 2.4.1.227 | WP_008662690.1 | -
Fatty-acid-CoA ligase (decanoate transport via vectoral Co-A coupling) | ATP [cytosol] + CoA [cytosol] + Decanoate (n-C10:0) [periplasm] + H+ [periplasm] -> AMP [cytosol] + Decanoyl-CoA (n-C10:0CoA) [cytosol] + H+ [cytosol] + Diphosphate [cytosol] | several | - | WP_005827674.1 or WP_034525939.1 | -
Fatty-acid-CoA ligase (dodecanoate transport via vectoral Co-A coupling) | ATP [cytosol] + CoA [cytosol] + Dodecanoate (n-C12:0) [periplasm] + H+ [periplasm] -> AMP [cytosol] + Dodecanoyl-CoA (n-C12:0CoA) [cytosol] + H+ [cytosol] + Diphosphate [cytosol] | several | - | WP_005827674.1 or WP_034525939.1 | -
Fatty-acid-CoA thioesterase (dodecanoate) | Dodecanoyl-CoA (n-C12:0CoA) + H2O -> CoA + Dodecanoate (n-C12:0) + H+ | cytosol | 3.1.2.2 | - | -
Fatty-acid-CoA ligase (tetradecanoate transport via vectoral Co-A coupling) | ATP [cytosol] + CoA [cytosol] + H+ [periplasm] + Tetradecanoate (n-C14:0) [periplasm] -> AMP [cytosol] + H+ [cytosol] + Diphosphate [cytosol] + Tetradecanoyl-CoA (n-C14:0CoA) [cytosol] | several | - | WP_005827674.1 or WP_034525939.1 | -
Fatty-acid-CoA ligase (tetradecenoate transport via vectoral Co-A coupling) | ATP [cytosol] + CoA [cytosol] + H+ [periplasm] + Tetradecenoate (n-C14:1) [periplasm] -> AMP [cytosol] + H+ [cytosol] + Diphosphate [cytosol] + Tetradecenoyl-CoA (n-C14:1CoA) [cytosol] | several | - | WP_005827674.1 or WP_034525939.1 | -
Fatty-acid-CoA thioesterase (tetradecenoate) | H2O + Tetradecenoyl-CoA (n-C14:1CoA) -> CoA + H+ + Tetradecenoate (n-C14:1) | cytosol | - | - | -
Fatty-acid-CoA ligase (hexadecanoate transport via vectoral Co-A coupling) | ATP [cytosol] + CoA [cytosol] + H+ [periplasm] + Hexadecanoate (n-C16:0) [periplasm] -> AMP [cytosol] + H+ [cytosol] + Palmitoyl-CoA (n-C16:0CoA) [cytosol] + Diphosphate [cytosol] | several | - | WP_005827674.1 or WP_034525939.1 | -
Fatty-acid-CoA thioesterase (hexadecanoate) | H2O + Palmitoyl-CoA (n-C16:0CoA) -> CoA + H+ + Hexadecanoate (n-C16:0) | cytosol | 3.1.2.2, 3.1.2.22 | - | -
Fatty-acid-CoA ligase (hexadecenoate transport via vectoral Co-A coupling) | ATP [cytosol] + CoA [cytosol] + H+ [periplasm] + Hexadecenoate (n-C16:1) [periplasm] -> AMP [cytosol] + H+ [cytosol] + Hexadecenoyl-CoA (n-C16:1CoA) [cytosol] + Diphosphate [cytosol] | several | - | WP_005827674.1 or WP_034525939.1 | -
Fatty-acid-CoA thioesterase (hexadecenoate) | H2O + Hexadecenoyl-CoA (n-C16:1CoA) -> CoA + H+ + Hexadecenoate (n-C16:1) | cytosol | - | - | -
Fatty-acid-CoA ligase (octadecanoate transport via vectoral Co-A coupling) | ATP [cytosol] + CoA [cytosol] + H+ [periplasm] + Octadecanoate (n-C18:0) [periplasm] -> AMP [cytosol] + H+ [cytosol] + Diphosphate [cytosol] + Stearoyl-CoA (n-C18:0CoA) [cytosol] | several | - | WP_005827674.1 or WP_034525939.1 | -
Fatty-acid-CoA thioesterase (octadecanoate) | H2O + Stearoyl-CoA (n-C18:0CoA) -> CoA + H+ + Octadecanoate (n-C18:0) | cytosol | 3.1.2.2 | - | -
Fatty-acid-CoA ligase (octadecenoate transport via vectoral Co-A coupling) | ATP [cytosol] + CoA [cytosol] + H+ [periplasm] + Octadecenoate (n-C18:1) [periplasm] -> AMP [cytosol] + H+ [cytosol] + Octadecenoyl-CoA (n-C18:1CoA) [cytosol] + Diphosphate [cytosol] | several | - | WP_005827674.1 or WP_034525939.1 | -
Fatty-acid-CoA thioesterase (octadecenoate) | H2O + Octadecenoyl-CoA (n-C18:1CoA) -> CoA + H+ + Octadecenoate (n-C18:1) | cytosol | - | - | -
Fatty-acid-CoA ligase (hexanoate transport via vectoral Co-A coupling) | ATP [cytosol] + CoA [cytosol] + H+ [periplasm] + Hexanoate (n-C6:0) [periplasm] -> AMP [cytosol] + H+ [cytosol] + Hexanoyl-CoA (n-C6:0CoA) [cytosol] + Diphosphate [cytosol] | several | - | WP_005827674.1 or WP_034525939.1 | -
Fatty-acid-CoA ligase (octanoate transport via vectoral Co-A coupling) | ATP [cytosol] + CoA [cytosol] + H+ [periplasm] + Octanoate (n-C8:0) [periplasm] -> AMP [cytosol] + H+ [cytosol] + Octanoyl-CoA (n-C8:0CoA) [cytosol] + Diphosphate [cytosol] | several | - | WP_005827674.1 or WP_034525939.1 | -
Fatty-acid-CoA thioesterase (octanoate) | H2O + Octanoyl-CoA (n-C8:0CoA) -> CoA + H+ + Octanoate (n-C8:0) | cytosol | - | - | -
Glucosamine-1-phosphate N-acetyltransferase | Acetyl-CoA + D-Glucosamine 1-phosphate -> N-Acetyl-D-glucosamine 1-phosphate + CoA + H+ | cytosol | 2.3.1.157, 2.3.1.4 | WP_005825963.1 or WP_005828206.1 or WP_005828213.1 | -
UDP-N-acetylglucosamine diphosphorylase | N-Acetyl-D-glucosamine 1-phosphate + H+ + UTP -> Diphosphate + UDP-N-acetyl-D-glucosamine | cytosol | 2.7.7.23 | WP_005825963.1 or WP_005828206.1 or WP_005828213.1 | -
UDP-N-acetylglucosamine 1-carboxyvinyltransferase | Phosphoenolpyruvate + UDP-N-acetyl-D-glucosamine -> Phosphate + UDP-N-acetyl-3-O-(1-carboxyvinyl)-D-glucosamine | cytosol | 2.5.1.7 | WP_005826979.1 | -
UDP-N-acetylenolpyruvoylglucosamine reductase | H+ + NADPH + UDP-N-acetyl-3-O-(1-carboxyvinyl)-D-glucosamine -> NADP+ + UDP-N-acetylmuramate | cytosol | 1.3.1.98 | WP_005831398.1 | -
UDP-N-acetylmuramoyl-L-alanine synthetase | L-Alanine + ATP + UDP-N-acetylmuramate -> ADP + H+ + Phosphate + UDP-N-acetylmuramoyl-L-alanine | cytosol | 6.3.2.8 | WP_005830401.1 | -
UDP-N-acetylmuramoyl-L-alanyl-D-glutamate synthetase | ATP + D-Glutamate + UDP-N-acetylmuramoyl-L-alanine -> ADP + H+ + Phosphate + UDP-N-acetylmuramoyl-L-alanyl-D-glutamate | cytosol | 6.3.2.9 | WP_034525910.1 | -
UDP-N-acetylmuramoyl-L-alanyl-D-glutamyl-meso-2,6-diaminopimelate synthetase | Meso-2,6-Diaminoheptanedioate + ATP + UDP-N-acetylmuramoyl-L-alanyl-D-glutamate -> ADP + H+ + Phosphate + UDP-N-acetylmuramoyl-L-alanyl-D-gamma-glutamyl-meso-2,6-diaminopimelate | cytosol | 6.3.2.13 | WP_016272445.1 | -
UTP-glucose-1-phosphate uridylyltransferase (irreversible) | D-Glucose 1-phosphate + H+ + UTP -> Diphosphate + UDPglucose | cytosol | 2.7.7.64, 2.7.7.9 | - | -
Glutamine-fructose-6-phosphate transaminase | D-Fructose 6-phosphate + L-Glutamine -> D-Glucosamine 6-phosphate + L-Glutamate | cytosol | 2.6.1.16 | WP_005827617.1 | -
Phosphoglucosamine mutase | D-Glucosamine 1-phosphate <-> D-Glucosamine 6-phosphate | cytosol | 5.4.2.10 | - | -
Glutamate racemase | D-Glutamate <-> L-Glutamate | cytosol | 5.1.1.3 | WP_005825152.1 | -
Myo-inositol 1-phosphatase | H2O + 1D-myo-Inositol 1-phosphate -> Myo-Inositol + Phosphate | cytosol | 3.1.3.25 | WP_005830618.1 | -
Undecaprenyl-diphosphatase | H2O + Undecaprenyl diphosphate -> H+ + Phosphate + Undecaprenyl phosphate | cytosol | - | WP_005825291.1 or WP_005826387.1 | -
Undecaprenyl-diphosphatase (periplasm) | H2O + Undecaprenyl diphosphate -> H+ + Phosphate + Undecaprenyl phosphate | extracellular space | - | WP_005825291.1 | -
GDP-mannose phyrophosphatase | GDP-D-mannose + H2O -> GMP + 2 H+ + D-Mannose 1-phosphate | cytosol | 3.6.1.-, 3.6.1.21 | - | -
Mannose-1-phosphate guanylyltransferase (GDP) | GDP + H+ + D-Mannose 1-phosphate -> GDP-D-mannose + Phosphate | cytosol | 2.7.7.22 | WP_005824399.1 or WP_005829351.1 | -

Subsystem: Cell Envelope Biosynthesis